Hyphomicrobium-nitrativorans (paromita98/RECONSTRUCTION-OF-GENOME-SCALE-METABOLIC-MODEL): NADH to cytochrome bd oxidase electron transfer I
Organism: Hyphomicrobium nitrativorans
5 reactions and 6 genes.

1. quinone reductase, EC 1.6.5.2
   H+ + NADH + Menaquinone 7 → NAD + mql7  (cytosol)

2. NADH:ubiquinone oxidoreductase, EC 1.6.5.9
   H+ + NADH + Q → NAD + QH2  (cytosol)
   Genes: (NC_022997_1_2661061_2659628 or NC_022997_1_3335278_3334091) and NC_022997_1_3326978_3325806 and NC_022997_1_3329219_3327303 and NC_022997_1_3331882_3330875

3. cytochrome oxidase bd (ubiquinol-8: 2 protons) (periplasm), EC 7.1.1.7, 1.10.3.14
   2 H+ [cytosol] + 0.5 O2 [cytosol] + Ubiquinol-8 [cytosol] → H2O [cytosol] + 2 H+ [extracellular space] + Ubiquinone-8 [cytosol]
   Genes: NC_022997_1_3546826_3548187

4. quinone reductase, EC 1.6.5.2
   H+ + NADH + 2-Demethylmenaquinone 8 → NAD + 2-Demethylmenaquinol 8  (cytosol)

5. ubiquinol oxidase, EC 7.1.1.7, 1.10.3.14
   4 H+ [cytosol] + O2 [cytosol] + 2 Ubiquinol-8 [cytosol] → 2 H2O [cytosol] + 4 H+ [extracellular space] + 2 Ubiquinone-8 [cytosol]
   Genes: NC_022997_1_3546826_3548187